AGORA2 Salmonella enterica subsp enterica serovar Bareilly str 06 0784: Inositol phosphate metabolism
Organism: Salmonella enterica subsp enterica serovar Bareilly str 06 0784
12 reactions and 13 genes.

1. D-2,3-Dikety 4-deoxy-epi-inisitol dehydratase (DKDID2), EC 3.7.1.22
   D-2,3-Diketo 4-deoxy-epi-inositol + H2O → 5-Deoxy glucuronic acid + H+  (cytosol)
   Genes: B386_RS0110660

2. 1-Phosphatidyl-1D-Myo-Inositol-3, 4-Bisphosphate 4-Phosphohydrolase (HMR_6549), EC 3.1.3.66
   H2O + 1-phosphatidyl-1D-myo-inositol 3,4-bisphosphate(5-) → 1-phosphatidyl-1D-myo-inositol 3-phosphate(3-) + phosphate  (cytosol)
   Genes: B386_RS0101260

3. Phosphatidylinositol-3, 4, 5-Trisphosphate 3-Phosphatase (HMR_6550), EC 3.1.3.67
   H2O + 1-phosphatidyl-1D-myo-inositol 3,4-bisphosphate(5-) → 1-phosphatidyl-1D-myo-inositol 4-phosphate(3-) + phosphate  (cytosol)
   Genes: WP_000106856.1

4. ATP:1-phosphatidyl-1D-myo-inositol-4-phosphate 5-phosphotransferase (PMIPPT)
   ATP + 1-phosphatidyl-1D-myo-inositol 4-phosphate(3-) ⇌ ADP + H+ + phosphatidylinositol 4,5-bisphosphate  (cytosol)
   Genes: WP_000818621.1 or WP_000983564.1

5. Phosphatidylinositol-3,4,5-trisphosphate 3-phosphohydrolase (PITPPH)
   H2O + 1-phosphatidyl-1D-myo-inositol 3,4,5-trisphosphate(7-) ⇌ phosphatidylinositol 4,5-bisphosphate + phosphate  (cytosol)
   Genes: WP_000948786.1

6. Inositol-1, 3-Bisphosphate 3-Phosphatase (MI13PP), EC 3.1.3.64
   H2O + 1D-myo-Inositol 1,3-bisphosphate → 1D-myo-inositol 1-phosphate(2-) + phosphate  (cytosol)
   Genes: WP_000106856.1

7. Myo-Inositol 1-Phosphatase (MI1PP), EC 3.1.3.25
   H2O + 1D-myo-inositol 1-phosphate(2-) → myo-inositol + phosphate  (cytosol)
   Genes: B386_RS0119405

8. Inositol-1, 4, 5-Trisphosphate 3-Kinase (MI145PK)
   ATP + 1D-myo-inositol 1,4,5-trisphosphate(6-) → ADP + H+ + 1D-myo-inositol 1,3,4,5-tetrakisphosphate(8-)  (cytosol)
   Genes: B386_RS0116225 or WP_000561681.1

9. Inositol-3, 4-Bisphosphate 4-Phosphatase (MI34PP), EC 3.1.3.66
   H2O + 1D-myo-Inositol 3,4-bisphosphate → 1D-myo-inositol 3-phosphate(2-) + phosphate  (cytosol)
   Genes: B386_RS0101260

10. Myo-Inositol 3-Phosphatase (MI3PP), EC 3.1.3.25
   H2O + 1D-myo-inositol 3-phosphate(2-) → myo-inositol + phosphate  (cytosol)
   Genes: B386_RS0119405

11. Myo-Inositol 4-Phosphatase (MI4PP), EC 3.1.3.25
   H2O + 1D-myo-inositol 4-phosphate(2-) → myo-inositol + phosphate  (cytosol)
   Genes: B386_RS0119405

12. myo-Inositol-hexakisphosphate 6-phosphohydrolase (MINOHPPH)
   H2O + myo-inositol hexakisphosphate(12-) ⇌ myo-inositol 1,3,4,5,6-pentakisphosphate(10-) + phosphate  (cytosol)
   Genes: B386_RS0112725 or B386_RS23640 or B386_RS0100385 or WP_001132983.1

Genes: B386_RS0110660, B386_RS0101260, WP_000106856.1, B386_RS0116225, WP_000561681.1, B386_RS0119405, B386_RS0112725, B386_RS23640, B386_RS0100385, WP_001132983.1, WP_000948786.1, WP_000818621.1, WP_000983564.1